Path2Models BMID000000140830: Inositol phosphate metabolism
Organism: Ferroglobus placidus (strain DSM 10642 / AEDII12DO)
5 reactions and 6 genes.
The model assigns no subsystems; reactions are grouped by the KEGG pathway of their KEGG reaction, so a group may be only a fragment of its pathway. Arrows are two-way because the pipeline did not curate directions.

- glycerone phosphate ⇌ D-glyceraldehyde 3-phosphate in the intracellular. D-glyceraldehyde-3-phosphate aldose-ketose-isomerase (EC 5.3.1.1), encoded by tpiA [Ferp_2128] or MetaCyc_GHX0_2175_MONOMER. KEGG R01015.
- beta-D-glucose 6-phosphate(2-) ⇌ 1D-myo-inositol 3-phosphate(2-) in the intracellular. 1D-myo-inositol-3-phosphate lyase (isomerizing) (EC 5.5.1.4), encoded by FERP_RS04860 [Ferp_0974] or MetaCyc_GHX0_992_MONOMER. KEGG R07324.
- H2O + 1D-myo-inositol 3-phosphate(2-) ⇌ myo-inositol + phosphate in the intracellular. 1D-myo-Inositol 3-phosphate phosphohydrolase (EC 3.1.3.25), encoded by FERP_RS04485 [Ferp_0896]. KEGG R01187.
- H2O + 1D-myo-inositol 4-phosphate(2-) ⇌ myo-inositol + phosphate in the intracellular. 1D-myo-Inositol 4-phosphate phosphohydrolase (EC 3.1.3.25), encoded by FERP_RS04485 [Ferp_0896]. KEGG R01186.
- H2O + 1D-myo-inositol 1-phosphate(2-) ⇌ myo-inositol + phosphate in the intracellular. 1D-myo-Inositol 1-phosphate phosphohydrolase (EC 3.1.3.25), encoded by FERP_RS04485 [Ferp_0896] or MetaCyc_GHX0_913_MONOMER. KEGG R01185.